One subsystem of Acidithiobacillus_caldus_ac_classic_2_SEED_model (wupeng1998/Acidithiobacillus-Ameehan), a genome-scale metabolic model of Acidithiobacillus caldus: 5 reactions and 8 genes.
The model file names no subsystems; reactions are grouped by the subsystem or pathway that their identifiers have in BiGG, VMH, KEGG or MetaCyc, so a group may be only a fragment of its pathway.

reaction | equation | compartment | EC | gene rule | PMID
10-Formyltetrahydrofolate amidohydrolase | H2O + 10-Formyltetrahydrofolate → Formate + H+ + Tetrahydrofolate | cytosol_0 | 3.5.1.10 | fig|6666666.949559.peg.623 | -
Formate:NAD+ oxidoreductase | NAD + Formate → NADH + CO2 | cytosol_0 | 1.17.1.9, 1.2.1.2 | fig|6666666.949559.peg.1167 or fig|6666666.949559.peg.1114 | -
glycine synthase | NAD + Glycine + Tetrahydrofolate ⇌ NADH + CO2 + NH3 + 5-10-Methylenetetrahydrofolate | cytosol_0 | 1.4.4.2, 1.8.1.4, 2.1.2.10 | fig|6666666.949559.peg.501 or fig|6666666.949559.peg.1743 | -
2-Phosphoglycolate phosphohydrolase | H2O + 2-Phosphoglycolate → Phosphate + Glycolate | cytosol_0 | 3.1.3.18 | fig|6666666.949559.peg.1082 | -
Glycolate oxygen 2 oxidoreductase | O2 + Glycolate → H2O2 + Glyoxalate | cytosol_0 | 1.1.3.15 | (fig|6666666.949559.peg.844 or fig|6666666.949559.peg.951) and unknown gene | -

Genes: fig|6666666.949559.peg.501, fig|6666666.949559.peg.1743, fig|6666666.949559.peg.844, fig|6666666.949559.peg.951, fig|6666666.949559.peg.623, fig|6666666.949559.peg.1167, fig|6666666.949559.peg.1114, fig|6666666.949559.peg.1082

Subsystem: Glyoxylate and dicarboxylate metabolism